One subsystem of AGORA2 Acinetobacter baumannii NIPH 601, a genome-scale metabolic model of Acinetobacter baumannii NIPH 601, version 2.01: 12 reactions and 25 genes.

1. Acetyl-CoA:acetoacetyl-CoA transferase, reversible, EC 2.8.3.8
   Acetoacetyl-CoA + Acetate <=> Acetoacetate + Acetyl-CoA  (cytosol)
   Genes: F918_RS13610 and unknown gene

2. acetoin dehydrogenase complex, EC 2.3.1.190
   (R)-Acetoin + CoA + NAD+ <=> Acetaldehyde + Acetyl-CoA + H+ + NADH  (cytosol)
   Genes: F918_RS13770 and F918_RS13760 and F918_RS13775 and F918_RS13765

3. Acetyl-CoA:butyrate-CoA transferase, reversible, EC 2.8.3.8
   Acetate + Butanoyl-CoA <=> Acetyl-CoA + Butyrate  (cytosol)
   Genes: F918_RS13610 and unknown gene

4. acyl-CoA dehydrogenase (hexanoyl-CoA), EC 1.3.8.1
   H+ + trans-Hex-2-enoyl-CoA + NADH <=> Hexanoyl-CoA (n-C6:0CoA) + NAD+  (cytosol)
   Genes: F918_RS10405 or F918_RS07055 or F918_RS21630 or F918_RS04825 or F918_RS10130 or F918_RS12785

5. R R butanediol dehydrogenase, EC 1.1.1.4
   R R 2 3 Butanediol + NAD+ <=> (R)-Acetoin + H+ + NADH  (cytosol)
   Genes: F918_RS13750

6. Hydroxymethylglutaryl-CoA lyase, EC 4.1.3.4
   Hydroxymethylglutaryl-CoA => Acetoacetate + Acetyl-CoA  (cytosol)
   Genes: F918_RS15400 or F918_RS15645

7. malate decarboxylating oxidoreductase (decarboxylating), EC 1.1.1.83
   D-Malate + NAD+ => CO2 + NADH + Pyruvate  (cytosol)
   Genes: F918_RS17910 and F918_RS17910

8. acetoacetyl-CoA reductase reversible
   Acetoacetyl-CoA + H+ + NADPH => (S)-3-hydroxybutanoyl-CoA(4-) + NADP+  (cytosol)
   Genes: F918_RS15470

9. (S)-3-Hydroxybutanoyl-coa[c] 3-epimerase, EC 5.1.2.3
   (S)-3-hydroxybutanoyl-CoA(4-) <=> (R)-3-hydroxybutanoyl-CoA(4-)  (cytosol)
   Genes: F918_RS07665 or F918_RS20750

10. (S,S)-Butane-2,3-diol:NAD+ oxidoreductase, EC 1.1.1.76
   (S,S)-2,3-Butanediol + NAD+ <=> (S)-Acetoin + H+ + NADH  (cytosol)
   Genes: F918_RS13750 or F918_RS13755

11. acyl-CoA dehydrogenase (butanoyl-CoA), EC 1.3.8.1
   crotonoyl-CoA(4-) + H+ + NADH <=> Butanoyl-CoA + NAD+  (cytosol)
   Genes: (F918_RS07055 or F918_RS10405 or F918_RS10130 or F918_RS04825 or F918_RS21630 or F918_RS12785) or (F918_RS11170 or F918_RS15455 or F918_RS16505 or F918_RS15510 or F918_RS21670)

12. acyl-CoA dehydrogenase (butanoyl-CoA)
   Butanoyl-CoA + FAD => crotonoyl-CoA(4-) + FADH2  (cytosol)
   Genes: F918_RS15380

Genes: F918_RS07665, F918_RS20750, F918_RS13610, F918_RS07055, F918_RS10405, F918_RS10130, F918_RS04825, F918_RS21630, F918_RS12785, F918_RS11170, F918_RS15455, F918_RS16505, F918_RS15510, F918_RS21670, F918_RS15380, F918_RS13770, F918_RS13760, F918_RS13775, F918_RS13765, F918_RS13750, F918_RS15400, F918_RS15645, F918_RS17910, F918_RS15470, F918_RS13755

Subsystem: Butanoate metabolism